One subsystem of 359787.11 (emmamglass/PATHGENN), a genome-scale metabolic model of Staphylococcus aureus subsp. aureus JH1: 4 reactions and 12 genes.
The model file names no subsystems; reactions are grouped by the subsystem or pathway that their identifiers have in BiGG, VMH, KEGG or MetaCyc, so a group may be only a fragment of its pathway.
Gene identifiers with a prefix, such as vpn:A21D_03954, appear to be sequence matches in KEGG and can belong to other species.

1. rxn07486, EC 2.7.1.69
   L-Ascorbate + Protein N-pros-phosphohistidine <-> L-Ascorbate 6-phosphate + Protein histidine  (cytosol)
   Genes: vpn:A21D_03954 or sau:SA0318 or pih:UB51_09680 or sau:SA0320 or sau:SA0319 or crn:CAR_c15250 or bcir:C2I06_15950

2. L-ascorbate 6-phosphate lactonase, EC 3.1.1.-
   H2O + L-Ascorbate 6-phosphate <-> 3-keto-L-gulonate-6-phosphate  (cytosol)
   Genes: mag:amb2285

3. D-Glucuronolactone:NAD+ oxidoreductase, EC 1.2.1.3
   Glucurone + 2 H2O + NAD <-> D-Glucarate + NADH + 3 H+  (cytosol)
   Genes: sau:SA1924 or sah:SaurJH1_2010 or sau:SA0162

4. L-Gulono-1,4-lactone lactonohydrolase, EC 3.1.1.17, 3.1.1.25
   L-Gulonolactone + H2O <-> Gulonate + H+  (cytosol)
   Genes: lyg:C1N55_02070

Genes: vpn:A21D_03954, sau:SA0318, pih:UB51_09680, sau:SA0320, sau:SA0319, crn:CAR_c15250, bcir:C2I06_15950, sau:SA1924, sah:SaurJH1_2010, sau:SA0162, lyg:C1N55_02070, mag:amb2285

Subsystem: Ascorbate and aldarate metabolism